De Novo Triacylglycerol Biosynthesis TG(18:4(6Z,9Z,12Z,15Z)/20:4(5Z,8Z,11Z,14Z)/22:1(13Z)) (SMP0091382, PW092402)

Organism: Rattus norvegicus
Category: Metabolic

Description
A triglyceride (TG, triacylglycerol, TAG, or triacylglyceride) is an ester derived from glycerol and three fatty acids. Triglycerides are the main constituents of body fat in humans and other animals, as well as vegetable fat. They are also present in the blood to enable the bidirectional transference of adipose fat and blood glucose from the liver, and are a major component of human skin oils (Wikipedia). De novo biosynthesis of triglycerides is also known as the phosphatidic acid pathway, and it is mainly associated with the liver and adipose tissue. All membrane-localized enzymes are coloured dark green in the image. First, dihydroxyacetone phosphate (or glycerone phosphate) from glycolysis is used by the cytosolic enzyme glycerol-3-phosphate dehydrogenase [NAD(+)] to synthesize sn-glycerol 3-phosphate. Second, the mitochondrial outer membrane enzyme glycerol-3-phosphate acyltransferase esterifies an acyl-group to the sn-1 position of sn-glycerol 3-phosphate to form 1-acyl-sn-glycerol 3-phosphate (lysophosphatidic acid or LPA). The next three steps are localized to the endoplasmic reticulum membrane. The enzyme 1-acyl-sn-glycerol-3-phosphate acyltransferase converts LPA into phosphatidic acid (1,2-diacyl-sn-glycerol 3-phosphate) by esterifying an acyl-group to the sn-2 position of the glycerol backbone. Next, magnesium-dependent phosphatidate phosphatase catalyzes the conversion of phosphatidic acid into diacylglycerol. Last, the enzyme diacylglycerol O-acyltransferase synthesizes triacylglycerol from diacylglycerol and a fatty acyl-CoA.

Proteins
Glycerol-3-phosphate dehydrogenase [NAD(+)] (Gpd1l, D3ZAP9); Glycerol-3-phosphate acyltransferase 2, mitochondrial (Gpat2, D3ZI76); 1-acylglycerol-3-phosphate O-acyltransferase 1; Lipin 2; Diacylglycerol O-acyltransferase 1 (Dgat1, Q9ERM3)

Metabolites
Arachidonyl-CoA; Coenzyme A; DG(18:4(6Z,9Z,12Z,15Z)/20:4(5Z,8Z,11Z,14Z)/0:0); Dihydroxyacetone phosphate; Erucoyl-CoA; Glycerol 3-phosphate; Hydrogen Ion; LPA(18:4(6Z,9Z,12Z,15Z)/0:0); NAD; NADH; PA(18:4(6Z,9Z,12Z,15Z)/20:4(5Z,8Z,11Z,14Z)); Phosphate; Stearidonoyl-CoA; TG(18:4(6Z,9Z,12Z,15Z)/20:4(5Z,8Z,11Z,14Z)/22:1(13Z)); Water

Reactions
1. NADH + Dihydroxyacetone phosphate + Hydrogen Ion => NAD + Glycerol 3-phosphate; catalysed by Glycerol-3-phosphate dehydrogenase [NAD(+)], cytoplasmic (Gpd1l)
2. Glycerol 3-phosphate + Stearidonoyl-CoA => Coenzyme A + LPA(18:4(6Z,9Z,12Z,15Z)/0:0); catalysed by Glycerol-3-phosphate acyltransferase 2, mitochondrial (Gpat2)
3. Transport: LPA(18:4(6Z,9Z,12Z,15Z)/0:0) [Mitochondrial Outer Membrane] => LPA(18:4(6Z,9Z,12Z,15Z)/0:0) [Endoplasmic Reticulum Membrane]
4. Arachidonyl-CoA + LPA(18:4(6Z,9Z,12Z,15Z)/0:0) => Coenzyme A + PA(18:4(6Z,9Z,12Z,15Z)/20:4(5Z,8Z,11Z,14Z)); catalysed by 1-acylglycerol-3-phosphate O-acyltransferase 1
5. Water + PA(18:4(6Z,9Z,12Z,15Z)/20:4(5Z,8Z,11Z,14Z)) => DG(18:4(6Z,9Z,12Z,15Z)/20:4(5Z,8Z,11Z,14Z)/0:0) + Phosphate; catalysed by Lipin 2
6. DG(18:4(6Z,9Z,12Z,15Z)/20:4(5Z,8Z,11Z,14Z)/0:0) + Erucoyl-CoA => Coenzyme A + TG(18:4(6Z,9Z,12Z,15Z)/20:4(5Z,8Z,11Z,14Z)/22:1(13Z)); catalysed by Diacylglycerol O-acyltransferase (Dgat1)

Linked pathways
Glycolysis via Dihydroxyacetone phosphate